Pathway: Quorum sensing - Arthrobacter sp. Hiyo4
KEGG pathway arty02024
Organism: Arthrobacter sp. Hiyo4 (Prokaryotes > Bacteria > Actinomycetota > Arthrobacter)
Genes are placed on KEGG's reference pathway by orthology. The organism may not use every step.
Class: Cellular Processes > Cellular community - prokaryotes

Genes
- AHiyo4_18760: phospho-2-dehydro-3-deoxyheptonate aldolase [K01626; EC 2.5.1.54]
- AHiyo4_41640: phospho-2-dehydro-3-deoxyheptonate aldolase [K01626; EC 2.5.1.54]
- AHiyo4_22510: transcriptional regulatory protein KdpE [K07667]
- AHiyo4_01010: conserved hypothetical protein [K02055]
- AHiyo4_01050: spermidine/putrescine transport system permease protein PotC [K02053]
- AHiyo4_49050: spermidine/putrescine transport system permease protein PotC [K02053]
- AHiyo4_01030: putrescine transport system permease protein PotH [K02054]
- AHiyo4_49060: putrescine transport system permease protein PotH [K02054]
- AHiyo4_01060: spermidine/putrescine import ATP-binding protein PotA [K02052]
- AHiyo4_49040: fe(3+) ions import ATP-binding protein FbpC [K02052]
- AHiyo4_13500: leucine-, isoleucine-, valine-, threonine-, and alanine-binding protein [K01999]
- AHiyo4_13550: high-affinity branched-chain amino acid transport system permease protein BraD [K01997]
- AHiyo4_13540: high-affinity branched-chain amino acid transport system permease protein LivM [K01998]
- AHiyo4_21750: high-affinity branched-chain amino acid transport system permease protein LivM [K01998]
- AHiyo4_13530: probable branched-chain amino acid transport ATP-binding protein LivG [K01995]
- AHiyo4_13520: probable branched-chain amino acid transport ATP-binding protein LivF [K01996]
- AHiyo4_21770: high-affinity branched-chain amino acid transport ATP-binding protein LivF [K01996]
- AHiyo4_14090: long-chain-fatty-acid--CoA ligase FadD15 [K01897; EC 6.2.1.3]
- AHiyo4_18650: long-chain-fatty-acid--CoA ligase FadD15 [K01897; EC 6.2.1.3]
- AHiyo4_42670: cAMP receptor protein [K10914]
- AHiyo4_20650: GTP cyclohydrolase-2 [K01497; EC 3.5.4.25]
- AHiyo4_26750: GTP cyclohydrolase-2 [K01497; EC 3.5.4.25]
- AHiyo4_20590: riboflavin biosynthesis protein RibD [K11752; EC 3.5.4.26, 1.1.1.193]
- AHiyo4_34260: periplasmic murein peptide-binding protein [K15580]
- AHiyo4_34250: putative peptide transport system permease protein BMEII0209 [K15581]
- AHiyo4_34220: glutathione transport system permease protein GsiD [K15582]
- AHiyo4_34210: glutathione import ATP-binding protein GsiA [K10823]
- AHiyo4_50050: oligopeptide transport ATP-binding protein AppF [K10823]
- AHiyo4_05570: glutathione-binding protein GsiB [K02035]
- AHiyo4_30160: heme-binding protein
- AHiyo4_32840: periplasmic oligopeptide-binding protein [K02035]
- AHiyo4_32830: dipeptide transport system permease protein DppB [K02033]
- AHiyo4_32820: glutathione transport system permease protein GsiD [K02034]
- AHiyo4_32800: glutathione import ATP-binding protein GsiA [K02031]
- AHiyo4_00400: membrane protein insertase YidC [K03217]
- AHiyo4_36880: protein translocase subunit SecE [K03073]
- AHiyo4_23060: protein-export membrane protein SecG [K03075]
- AHiyo4_36380: protein translocase subunit SecY [K03076]
- AHiyo4_26190: UPF0092 membrane protein HI_0241 [K03210]
- AHiyo4_32580: protein translocase subunit SecA [K03070; EC 7.4.2.8]
- AHiyo4_29340: signal recognition particle receptor FtsY [K03110]
- AHiyo4_29250: signal recognition particle protein [K03106; EC 3.6.5.4]
